Transport, extracellular in Homo sapiens (part 9 of 94)
Subsystem of Male whole body metabolic reconstruction, Harvetta. (Digital-Metabolic-Twin-Centre/gpuGEM), a genome-scale metabolic model of Homo sapiens. It holds 17797 reactions and 281 genes.

- Phosphatidylserine [extracellular space] ⇌ Phosphatidylserine [cytosol]. Transport of Phosphatidylserine, no gene assigned. MetaNetX MNXR103316.
- Phosphatidylserine [luC] ⇌ Phosphatidylserine [cytosol]. Transport of Phosphatidylserine (Colon), no gene assigned.
- Phosphatidylserine [bpC] ⇌ Phosphatidylserine [cytosol]. Transport of Phosphatidylserine (Colon), no gene assigned.
- R Total 2 Position [extracellular space] ⇌ R Total 2 Position [cytosol]. Rtotal2 Transport, no gene assigned. MetaNetX MNXR104102.
- R Total 2 Position [bpC] ⇌ R Total 2 Position [cytosol]. Rtotal2 Transport (Colon), no gene assigned.
- R Total [extracellular space] ⇌ R Total [cytosol]. Rtotal Transport, no gene assigned. MetaNetX MNXR104110.
- R Total [bpC] ⇌ R Total [cytosol]. Rtotal Transport (Colon), no gene assigned.
- LysoSM(d18:1) [cytosol] ⇌ LysoSM(d18:1) [extracellular space]. Sphingosylphosphorylcholine Transport (Diffusion), no gene assigned. MetaNetX MNXR104479.
- Sphingosine 1-phosphate [cytosol] ⇌ Sphingosine 1-phosphate [extracellular space]. Sphingosine-1-Phosphate Transport, no gene assigned. MetaNetX MNXR104490.
- Stearidonic acid [extracellular space] ⇌ Stearidonic acid [cytosol]. Fatty Acid Transport via Diffusion, no gene assigned. MetaNetX MNXR104604.
- Stearidonic acid [luC] ⇌ Stearidonic acid [cytosol]. Fatty Acid Transport via Diffusion (Colon), no gene assigned.
- Stearidonic acid [bpC] ⇌ Stearidonic acid [cytosol]. Fatty Acid Transport via Diffusion (Colon), no gene assigned.
- Thymidine [extracellular space] → Thymidine [cytosol]. Thymd Transport, encoded by SLC29A2 or SLC29A1. MetaNetX MNXR104821.
- Thymine [extracellular space] ⇌ Thymine [cytosol]. Thymine Reversible Transport via Faciliated Diffusion, encoded by SLC29A2. MetaNetX MNXR104853.
- Thymine [luC] ⇌ Thymine [cytosol]. Thymine Reversible Transport via Faciliated Diffusion (Colon), encoded by SLC29A2.
- Thymine [bpC] ⇌ Thymine [cytosol]. Thymine Reversible Transport via Faciliated Diffusion, encoded by SLC29A2.
- Eicosapentaenoic acid [extracellular space] ⇌ Eicosapentaenoic acid [cytosol]. Fatty Acid Transport via Diffusion, no gene assigned. MetaNetX MNXR104905.
- Eicosapentaenoic acid [luC] ⇌ Eicosapentaenoic acid [cytosol]. Fatty Acid Transport via DiffusionIntracellular Transport of Timnodonic Acid (Colon), no gene assigned.
- Eicosapentaenoic acid [bpC] ⇌ Eicosapentaenoic acid [cytosol]. Fatty Acid Transport via DiffusionIntracellular Transport of Timnodonic Acid (Colon), no gene assigned.
- Myristic acid [extracellular space] ⇌ Myristic acid [cytosol]. Tetradecanoate (Transport), encoded by SLC27A2. MetaNetX MNXR99092.
- Myristic acid [luC] ⇌ Myristic acid [cytosol]. Tetradecanoate (Transport) (Colon), encoded by SLC27A2.
- Myristic acid [bpC] ⇌ Myristic acid [cytosol]. Tetradecanoate (Transport) (Colon), encoded by SLC27A2.
- Uracil [extracellular space] ⇌ Uracil [cytosol]. Uracil Transport via Faciliated Diffusion, encoded by SLC29A2. MetaNetX MNXR105147.
- Uracil [luC] ⇌ Uracil [cytosol]. Uracil Transport via Faciliated Diffusion (Colon), encoded by SLC29A2.
- Uracil [bpC] ⇌ Uracil [cytosol]. Uracil Transport via Faciliated Diffusion, encoded by SLC29A2.
- H2O [extracellular space] + Urea [extracellular space] ⇌ H2O [cytosol] + Urea [cytosol]. "Urea, Water Symport", encoded by SLC5A1. MetaNetX MNXR105156.
- Urea [extracellular space] ⇌ Urea [cytosol]. Urea Transport via Facilitate Diffusion, encoded by SLC5A1. MetaNetX MNXR105156.
- Urea [luC] ⇌ Urea [cytosol]. Urea, Water SymportUrea Transport via DiffusionUrea Transport via Facilitate Diffusion (Colon), encoded by SLC5A1.
- H2O [bpC] + Urea [bpC] ⇌ H2O [cytosol] + Urea [cytosol]. Urea, Water Symport (Colon), encoded by SLC5A1.
- H2O [luC] + Urea [luC] ⇌ H2O [cytosol] + Urea [cytosol]. Urea, Water Symport (Colon), encoded by SLC5A1.
- Sodium [extracellular space] + Uridine [extracellular space] → Sodium [cytosol] + Uridine [cytosol]. Uridine Transport in via Sodium Symport, encoded by SLC28A1 or SLC28A1 or SLC28A3 or SLC28A2. MetaNetX MNXR105167.
- Sodium [extracellular space] + L-Valine [extracellular space] → Sodium [cytosol] + L-Valine [cytosol]. L-Valine Transport in via Sodium Symport, encoded by SLC6A14 or (SLC6A19 and CLTRN) or (SLC6A19 and ACE2). MetaNetX MNXR105189.
- D-Xylitol [extracellular space] ⇌ D-Xylitol [cytosol]. Xylitol Transport via Passive Diffusion, no gene assigned. MetaNetX MNXR105264.
- H2O [endoplasmic reticulum] + ATP [endoplasmic reticulum] + Bilirubin diglucuronide [endoplasmic reticulum] → ADP [endoplasmic reticulum] + Bilirubin diglucuronide [extracellular space] + Hydrogen Ion [endoplasmic reticulum] + Phosphate [endoplasmic reticulum]. ATP-Binding Cassette (ABC) Tcdb:3.A.1.208.9, encoded by ABCC3. MetaNetX MNXR96252.
- FAD [extracellular space] ⇌ FAD [cytosol]. Facilitated Diffusion, no gene assigned. MetaNetX MNXR99217.
- Uridine triphosphate [cytosol] ⇌ Uridine triphosphate [extracellular space]. Facilitated Diffusion, no gene assigned. MetaNetX MNXR105176.
- H2O [endoplasmic reticulum] + ATP [endoplasmic reticulum] + Cholesterol [endoplasmic reticulum] → ADP [endoplasmic reticulum] + Hydrogen Ion [endoplasmic reticulum] + Phosphate [endoplasmic reticulum] + Cholesterol [extracellular space]. ATP-Binding Cassette (ABC) Tcdb:3.A.1.204.5, encoded by ABCG5 and ABCG8. MetaNetX MNXR96713.
- Cholesterol [extracellular space] ⇌ Cholesterol [cytosol]. Vesicular Transport, no gene assigned.
- H2O [cytosol] + ATP [cytosol] + Cholesterol [cytosol] → Hydrogen Ion [cytosol] + ADP [cytosol] + Phosphate [cytosol] + Cholesterol [extracellular space]. Cholesterol Efflux (ATP Depedent), encoded by STARD3. MetaNetX MNXR96713.
- H2O [cytosol] + ATP [cytosol] + Cholesterol [cytosol] → Hydrogen Ion [cytosol] + ADP [cytosol] + Phosphate [cytosol] + Cholesterol [bpC]. Cholesterol Intracellular TransportCholesterol Intracellular TransportCholesterol Intracellular TransportTransport of Cholesterol into the CytosolCholesterol Efflux (ATP Depedent) (Colon), encoded by STARD3.
- Cholesterol [luC] ⇌ Cholesterol [cytosol]. Vesicular Transport (Colon), no gene assigned.
- Sodium [extracellular space] + Deoxyguanosine [extracellular space] → Sodium [cytosol] + Deoxyguanosine [cytosol]. Concentrative Nucleoside Transporter (Cnt) Tcdb:2.A.41.2.4, encoded by SLC28A2 or SLC28A3. MetaNetX MNXR105435.
- Sodium [extracellular space] + Citric acid [extracellular space] → Sodium [cytosol] + Citric acid [cytosol]. Tcdb:2.A.47.1.9 Tcdb:2.A.29.7.2, encoded by SLC25A1 or SLC13A5.
- ATP [cytosol] ⇌ ATP [extracellular space]. ATP Exporter (ATP-E) Tcdb:9.A.6.1.1, no gene assigned. MetaNetX MNXR96140.
- 2 Sodium [extracellular space] + Tauroursodeoxycholate [extracellular space] → 2 Sodium [cytosol] + Tauroursodeoxycholate [cytosol]. Glycoside-Pentoside-Hexuronide (Gph):Cation Symporter Tcdb:2.A.28.1.1, encoded by SLC10A1. MetaNetX MNXR105483.
- 2 Sodium [extracellular space] + Glycoursodeoxycholic acid [extracellular space] → 2 Sodium [cytosol] + Glycoursodeoxycholic acid [cytosol]. Glycoside-Pentoside-Hexuronide (Gph):Cation Symporter Tcdb:2.A.28.1.1, encoded by SLC10A1. MetaNetX MNXR105484.
- H2O [cytosol] + ATP [cytosol] + Capric acid [cytosol] → Hydrogen Ion [cytosol] + ADP [cytosol] + Phosphate [cytosol] + Capric acid [extracellular space]. ATP-Binding Cassette (ABC) Tcdb:3.A.1.211.1, encoded by ABCA1. MetaNetX MNXR105498.
- 20-Hydroxyeicosatetraenoic acid [extracellular space] ⇌ 20-Hydroxyeicosatetraenoic acid [cytosol]. Organic Anion Transporter 5 Utilized Transport, encoded by SLC22A10. MetaNetX MNXR106235.
- 20-Hydroxyeicosatetraenoic acid [bpC] ⇌ 20-Hydroxyeicosatetraenoic acid [cytosol]. Organic Anion Transporter 5 Utilized Transport (Colon), encoded by SLC22A10.
- Sodium [extracellular space] + Deoxyinosine [extracellular space] → Sodium [cytosol] + Deoxyinosine [cytosol]. Concentrative Nucleoside Transporter (Cnt) Tcdb:2.A.41.2.4, encoded by SLC28A2 or SLC28A3. MetaNetX MNXR106296.
- 1.5 Sodium [extracellular space] + Phosphate [extracellular space] ⇌ Phosphate [cytosol] + 1.5 Sodium [cytosol]. Phosphate Transport In/Out via Na+ Symporter, encoded by SLC20A1 or SLC20A2. MetaNetX MNXR102875.
- H2O [cytosol] + ATP [cytosol] + 2 Sodium [extracellular space] + D-Galactose [extracellular space] → Hydrogen Ion [cytosol] + ADP [cytosol] + Phosphate [cytosol] + 2 Sodium [cytosol] + D-Galactose [cytosol]. Transport of D-Galactose from Extracellular Space to Cytosol of Mucosal Cells in Small Intestine, encoded by SLC5A1. MetaNetX MNXR100011.
- H2O [cytosol] + ATP [cytosol] + 2 Sodium [extracellular space] + D-Glucose [extracellular space] → Hydrogen Ion [cytosol] + ADP [cytosol] + Phosphate [cytosol] + 2 Sodium [cytosol] + D-Glucose [cytosol]. Transport of D-Glucose from Extracellular Space to Cytosol of Mucosal Cells in Small Intestine, encoded by SLC5A1. MetaNetX MNXR100225.
- ATP [cytosol] + CoA [cytosol] + Linoleic acid [extracellular space] → AMP [cytosol] + Pyrophosphate [cytosol] + Linoleoyl-CoA [cytosol]. Uptake of Linoleic Acid, encoded by SLC27A4. MetaNetX MNXR101075.
- H2O [cytosol] + ATP [cytosol] + 2 Sodium [extracellular space] + Biotin [extracellular space] → Hydrogen Ion [cytosol] + ADP [cytosol] + Phosphate [cytosol] + 2 Sodium [cytosol] + Biotin [cytosol]. Biotin Transport via Sodium Symport, encoded by SLC5A6.
- H2O + Flavin Mononucleotide → Phosphate + Riboflavin in the extracellular space. "Acid Phosphatase (FMN), Extracellular", encoded by ACP1 or ACP1 or ACP1 or ALPI.
- H2O [cytosol] + ATP [cytosol] + Riboflavin [extracellular space] → Hydrogen Ion [cytosol] + ADP [cytosol] + Phosphate [cytosol] + Riboflavin [cytosol]. Riboflavin Transport (ATP Dependent), encoded by SLC52A3. MetaNetX MNXR104031.
- Riboflavin [luC] ⇌ Riboflavin [cytosol]. Postulated Transport Reaction (Colon), no gene assigned.
- H2O [cytosol] + ATP [cytosol] + Riboflavin [cytosol] → Hydrogen Ion [cytosol] + ADP [cytosol] + Phosphate [cytosol] + Riboflavin [bpC]. Secretion of Riboflavin (Colon), encoded by SLC52A2 or SLC52A1.
- Riboflavin [bpC] ⇌ Riboflavin [cytosol]. Postulated Transport Reaction (Colon), no gene assigned.
- ATP [cytosol] + CoA [cytosol] + R Total 2 Position [extracellular space] → AMP [cytosol] + Pyrophosphate [cytosol] + R Total 2 Coenzyme A [cytosol]. Uptake of Rtotal2, encoded by SLC27A4. MetaNetX MNXR104101.
- ATP [cytosol] + CoA [cytosol] + R Total [extracellular space] → AMP [cytosol] + Pyrophosphate [cytosol] + R Total Coenzyme A [cytosol]. Uptake of Rtotal, encoded by SLC27A4. MetaNetX MNXR104109.
- Ureidosuccinic acid [extracellular space] ⇌ Ureidosuccinic acid [cytosol]. Transport of N-Carbamoyl-L-Aspartate, no gene assigned. MetaNetX MNXR96462.
- 3-Hydroxyanthranilic acid [extracellular space] ⇌ 3-Hydroxyanthranilic acid [cytosol]. Transport of 3-Hydroxyanthranilate, no gene assigned.
- Carnosine [extracellular space] ⇌ Carnosine [cytosol]. Transport of Carnosine, no gene assigned.
- Carnosine [luC] ⇌ Carnosine [cytosol]. Transport of Carnosine (Colon), no gene assigned.
- Carnosine [bpC] ⇌ Carnosine [cytosol]. Transport of Carnosine (Colon), no gene assigned.
- Uridine diphosphate glucuronic acid [extracellular space] ⇌ Uridine diphosphate glucuronic acid [cytosol]. Transport of UDP-Glucuronate, no gene assigned.
- Inosinic acid [extracellular space] ⇌ Inosinic acid [cytosol]. Transport of IMP, no gene assigned.
- Orotidylic acid [extracellular space] ⇌ Orotidylic acid [cytosol]. Transport of Orotidylic Acid, no gene assigned.
- Orotidylic acid [luC] ⇌ Orotidylic acid [cytosol]. Transport of Orotidylic Acid (Colon), no gene assigned.
- Orotidylic acid [bpC] ⇌ Orotidylic acid [cytosol]. Transport of Orotidylic Acid (Colon), no gene assigned.
- ATP [cytosol] + CoA [cytosol] + Arachidonic acid [extracellular space] → AMP [cytosol] + Pyrophosphate [cytosol] + Arachidonyl-CoA [cytosol]. Arachidonate (N-C18:1) Transport by FATP, encoded by SLC27A1 or SLC27A4.
- Sodium [extracellular space] + Nicotinic acid [extracellular space] ⇌ Sodium [cytosol] + Nicotinic acid [cytosol]. Nicotinate Transport by Smct1, encoded by SLC5A8.
- Vitamin A [extracellular space] → Vitamin A [cytosol]. Retinol Trasnport by Stra6, encoded by (RBP4 and STRA6 and RBP1) or (RBP4 and STRA6 and RBP2). MetaNetX MNXR104012.
- Alpha-Tocopherol [extracellular space] → Alpha-Tocopherol [cytosol]. Vitamin E Transport by Scarb1, encoded by SCARB1 and NPC1L1. MetaNetX MNXR96146.
- H2O [cytosol] + ATP [cytosol] + Alpha-Tocopherol [cytosol] → Hydrogen Ion [cytosol] + ADP [cytosol] + Phosphate [cytosol] + Alpha-Tocopherol [bpC]. Efflux of Alpha-Tocopherol into the Lyphatics in Chylomicrons (Colon), encoded by ABCA1.
- NADH + CO2 + Ammonia + "5,10-Methylene-THF" → NAD + Glycine + Tetrahydrofolic acid in the mitochondrion. Glycine Synthase (Ec 2.1.2.10), encoded by AMT.
- Sodium [cytosol] + Propionylcarnitine [cytosol] → Sodium [extracellular space] + Propionylcarnitine [extracellular space]. Transport of O-Propanoylcarnitine, encoded by SLC22A5.
- Propionylcarnitine [cytosol] ⇌ Propionylcarnitine [extracellular space]. "Transport of O-Propanoylcarnitine, Sodium Symport", no gene assigned.
- Glycerol 2-Phosphate ⇌ Glycerol 3-phosphate in the cytosol. Formation of Glycerol-3-Phosphate, no gene assigned.
- Glycerol 3-phosphate [luC] ⇌ Glycerol 3-phosphate [cytosol]. Transport of Glycerophosphoric Acid (Colon), no gene assigned.
- Glycerol 3-phosphate [bpC] ⇌ Glycerol 3-phosphate [cytosol]. Transport of Glycerophosphoric Acid, no gene assigned.
- 7-Dehydrocholesterol [cytosol] ⇌ 7-Dehydrocholesterol [extracellular space]. "Transport of Cholesta-5, 7-Dien-3Beta-Ol, Diffusion", no gene assigned.
- H2O [cytosol] + ATP [cytosol] + Deoxycholic acid [cytosol] → Hydrogen Ion [cytosol] + ADP [cytosol] + Phosphate [cytosol] + Deoxycholic acid [extracellular space]. Transport of Deoxycholate, encoded by ABCB11 or ABCC3 or ABCC11.
- H2O [cytosol] + ATP [cytosol] + Taurodeoxycholic acid [cytosol] → Hydrogen Ion [cytosol] + ADP [cytosol] + Phosphate [cytosol] + Taurodeoxycholic acid [extracellular space]. Transport of Taurodeoxycholate, encoded by ABCB11 or ABCC3 or ABCC11.
- Anandamide [cytosol] ⇌ Anandamide [extracellular space]. "Transport of Anandamide, Diffusion", no gene assigned.
- H2O [cytosol] + ATP [cytosol] + "Cholestane-3,7,12,24,25-pentol" [cytosol] → Hydrogen Ion [cytosol] + ADP [cytosol] + Phosphate [cytosol] + "Cholestane-3,7,12,24,25-pentol" [extracellular space]. "Transport of 5Beta-Cholestane-3Alpha, 7Alpha, 12Alpha, 24S, 25-Pentol, Active Transport", encoded by ABCB11 or ABCC3 or ABCC11.
- Linoleyl carnitine [cytosol] ⇌ Linoleyl carnitine [extracellular space]. "Transport of Linoleyl Carnitine, Diffusion", no gene assigned.
- 3 Sodium [cytosol] + N-Acetyl-L-aspartic acid [cytosol] ⇌ 3 Sodium [extracellular space] + N-Acetyl-L-aspartic acid [extracellular space]. Transport of N-Acetyl-L-Aspartate, no gene assigned.
- Sebacic acid [cytosol] ⇌ Sebacic acid [extracellular space]. Transport of Sebacic Acid by Diffusion, no gene assigned. MetaNetX MNXR104306.
- Suberic acid [cytosol] ⇌ Suberic acid [extracellular space]. Transport of Suberic Acid by Diffusion, no gene assigned. MetaNetX MNXR104609.
- Maltotetraose [extracellular space] ⇌ Maltotetraose [cytosol]. "Transport of Maltotetraose, Reversible", no gene assigned.
- Leucylleucine [cytosol] ⇌ Leucylleucine [extracellular space]. "Transport of Leucylleucine, Reversible", no gene assigned.
- "CE(18:3(6Z,9Z,12Z))" [extracellular space] ⇌ "CE(18:3(6Z,9Z,12Z))" [cytosol]. "Transport of 1-Gamma-Linolenoyl-Cholesterol, Cholesterol-Ester (18:3, Delta 6, 9, 12)", no gene assigned.
- Menaquinone-10 [cytosol] ⇌ Menaquinone-10 [extracellular space]. Menaquinone Secretion/ Uptake (Menaquinone 10), no gene assigned.
- Menaquinone-11 [cytosol] ⇌ Menaquinone-11 [extracellular space]. Menaquinone Secretion/ Uptake (Menaquinone 11), no gene assigned.
- Menaquinone-9 [cytosol] ⇌ Menaquinone-9 [extracellular space]. Menaquinone Secretion/ Uptake (Menaquinone 9), no gene assigned.
- Dodecanoic acid [cytosol] ⇌ Dodecanoic acid [extracellular space]. Transport of Laurate into Extracellular Space (EC 3.1.1.34), encoded by SLC27A2.
- H2O [cytosol] + ATP [cytosol] + "3a,7a-Dihydroxycoprostanic acid" [cytosol] → Hydrogen Ion [cytosol] + ADP [cytosol] + Phosphate [cytosol] + "3a,7a-Dihydroxycoprostanic acid" [extracellular space]. "Transport of 3Alpha, 7Alpha-Dihydroxy-5Beta-Cholestanate, Active Transport", encoded by ABCB11 or ABCC3 or ABCC11.
- Sodium [cytosol] + "3a,7a-Dihydroxycoprostanic acid" [cytosol] ⇌ Sodium [extracellular space] + "3a,7a-Dihydroxycoprostanic acid" [extracellular space]. "Transport of 3Alpha, 7Alpha-Dihydroxy-5Beta-Cholestanate, Sodium Symport", no gene assigned.
- H2O [cytosol] + ATP [cytosol] + "3a,7a,12a-Trihydroxy-5b-cholestanoic acid" [cytosol] → Hydrogen Ion [cytosol] + ADP [cytosol] + Phosphate [cytosol] + "3a,7a,12a-Trihydroxy-5b-cholestanoic acid" [extracellular space]. "Transport of 3Alpha, 7Alpha, 12Alpha-Trihydroxy-5Beta-Cholestanoate, Active Transport", encoded by ABCB11 or ABCC3 or ABCC11.
- Sodium [cytosol] + "3a,7a,12a-Trihydroxy-5b-cholestanoic acid" [cytosol] ⇌ Sodium [extracellular space] + "3a,7a,12a-Trihydroxy-5b-cholestanoic acid" [extracellular space]. "Transport of 3Alpha, 7Alpha, 12Alpha-Trihydroxy-5Beta-Cholestanoate, Sodium Symport", no gene assigned.
- H2O [cytosol] + ATP [cytosol] + "3 alpha,7 alpha,26-Trihydroxy-5beta-cholestane" [cytosol] → Hydrogen Ion [cytosol] + ADP [cytosol] + Phosphate [cytosol] + "3 alpha,7 alpha,26-Trihydroxy-5beta-cholestane" [extracellular space]. "Transport of 5Beta-Cholestane-3Alpha, 7Alpha, 26-Triol, Active Transport", encoded by ABCB11 or ABCC3 or ABCC11.
- Sodium [cytosol] + "3 alpha,7 alpha,26-Trihydroxy-5beta-cholestane" [cytosol] ⇌ Sodium [extracellular space] + "3 alpha,7 alpha,26-Trihydroxy-5beta-cholestane" [extracellular space]. "Transport of 5Beta-Cholestane-3Alpha, 7Alpha, 26-Triol, Sodium Symport", encoded by SLC10A1.
- H2O [cytosol] + ATP [cytosol] + 7a-Hydroxy-cholestene-3-one [cytosol] → Hydrogen Ion [cytosol] + ADP [cytosol] + Phosphate [cytosol] + 7a-Hydroxy-cholestene-3-one [extracellular space]. "Transport of 7Alpha-Hydroxycholest-4-En-3-One, Active Transport", encoded by ABCB11 or ABCC3 or ABCC11.
- Sodium [cytosol] + 7a-Hydroxy-cholestene-3-one [cytosol] ⇌ Sodium [extracellular space] + 7a-Hydroxy-cholestene-3-one [extracellular space]. "Transport of 7Alpha-Hydroxycholest-4-En-3-One, Sodium Symport", no gene assigned.
- H2O [cytosol] + ATP [cytosol] + 7-Ketolithocholate [cytosol] → Hydrogen Ion [cytosol] + ADP [cytosol] + Phosphate [cytosol] + 7-Ketolithocholate [extracellular space]. "Transport of 7-Ketolithocholate, Active Transport", encoded by ABCB11 or ABCC3 or ABCC11.
- Sodium [cytosol] + 7-Ketolithocholate [cytosol] ⇌ Sodium [extracellular space] + 7-Ketolithocholate [extracellular space]. "Transport of 7-Ketolithocholate, Sodium Symport", encoded by SLC10A1.
- CO2 [extracellular space] ⇌ CO2 [cytosol]. CO2 Transporter via Diffusion, no gene assigned. MetaNetX MNXR96810.
- H2O [extracellular space] ⇌ H2O [cytosol]. H2O Transport via Diffusion, no gene assigned. MetaNetX MNXR98641.
- Oxygen [extracellular space] ⇌ Oxygen [cytosol]. O2 Transport (Diffusion), no gene assigned. MetaNetX MNXR102090.
- Guanine [extracellular space] ⇌ Guanine [cytosol]. Transport of Guanine, encoded by SLC29A2. MetaNetX MNXR100465.
- Guanine [luC] ⇌ Guanine [cytosol]. Transport of Guanine (Colon), encoded by SLC29A2.
- Guanine [bpC] ⇌ Guanine [cytosol]. Transport of Guanine, encoded by SLC29A2.
- Hypoxanthine [extracellular space] ⇌ Hypoxanthine [cytosol]. Hypoxanthine Transport, encoded by SLC29A2. MetaNetX MNXR100749.
- Hypoxanthine [luC] ⇌ Hypoxanthine [cytosol]. Hypoxanthine Transport (Colon), encoded by SLC29A2.
- Hypoxanthine [bpC] ⇌ Hypoxanthine [cytosol]. Hypoxanthine Transport (Colon), encoded by SLC29A2.
- 3 Sodium [extracellular space] + Phosphate [extracellular space] ⇌ Phosphate [cytosol] + 3 Sodium [cytosol]. Phosphate Transport In/Out via Three Na+ Symporter, encoded by SLC17A4 or SLC17A3 or SLC17A2 or SLC17A1 or SLC34A1 or SLC34A2. MetaNetX MNXR102874.
- H2O [cytosol] + ATP [cytosol] + Sphingomyelin [cytosol] → Hydrogen Ion [cytosol] + ADP [cytosol] + Phosphate [cytosol] + Sphingomyelin [extracellular space]. "Extracellular Transport of Sphingomyeline, Active Transport", encoded by ABCB1 or ABCC1.
- H2O [compartment l] + ATP [compartment l] + Sphingomyelin [extracellular space] → Phosphate [compartment l] + Hydrogen Ion [compartment l] + Sphingomyelin [compartment l] + ADP [compartment l]. Endocytosis of Sphingomyelin, no gene assigned.
- 1-Methylhistamine [cytosol] ⇌ 1-Methylhistamine [extracellular space]. Facilitated Diffusion Through Uniport Oct1 into Extracellular Space, encoded by SLC22A3.
- Sodium [extracellular space] + Selenomethionine [extracellular space] → Sodium [cytosol] + Selenomethionine [cytosol]. Transport in via Sodium Symport into Extracellular Space, encoded by SLC38A1 or SLC6A14 or SLC38A2 or SLC22A5 or (SLC6A19 and CLTRN) or (SLC6A19 and ACE2).
- Selenomethionine [extracellular space] ⇌ Selenomethionine [cytosol]. Assumed Passive Diffusion into Extracellular Space, no gene assigned.
- Dihydrobiopterin [extracellular space] ⇌ Dihydrobiopterin [cytosol]. Transport by Ent1/Ent2 into Extracellular Space, encoded by SLC29A2 or SLC29A1.
- H2O [cytosol] + ATP [cytosol] + Sphingosine 1-phosphate [cytosol] → Hydrogen Ion [cytosol] + ADP [cytosol] + Phosphate [cytosol] + Sphingosine 1-phosphate [extracellular space]. Export Mediated by ATP Binding Cassette (ABC) Transporters, encoded by ABCC1 or ABCA1.
- Porphobilinogen [cytosol] ⇌ Porphobilinogen [extracellular space]. Assumed Passive Diffusion into Extracellular Space, no gene assigned.
- "Fructose 1,6-bisphosphate" [cytosol] ⇌ "Fructose 1,6-bisphosphate" [extracellular space]. Transport to Extracellular Space, no gene assigned.
- H2O [cytosol] + ATP [cytosol] + 5-S-Glutathionyl-L-Dopa [cytosol] → Hydrogen Ion [cytosol] + ADP [cytosol] + Phosphate [cytosol] + 5-S-Glutathionyl-L-Dopa [extracellular space]. Transport of 5-S-Glutathionyl-L-Dopa, encoded by RALBP1 or ABCC1.
- 5-S-Cysteinyldopa [cytosol] ⇌ 5-S-Cysteinyldopa [extracellular space]. Transport of 5-S-Cysteinyldopa, no gene assigned.
- "1,2-Dehydrosalsolinol" [cytosol] ⇌ "1,2-Dehydrosalsolinol" [extracellular space]. "Transport of 6, 7-Dihydroxy-1, 2, 3, 4-Tetrahydroisoquinoline", no gene assigned.
- Ganglioside GA1 (d18:1/12:0) [extracellular space] → Ganglioside GA1 (d18:1/12:0) [compartment l]. Ganglioside Ga1 (Asialo Gm1) Endocytosis, no gene assigned.
- Ganglioside Gm1 [extracellular space] → Ganglioside Gm1 [compartment l]. Ganglioside Gm1 Endocytosis, no gene assigned.
- Hydroxytyrosol [extracellular space] ⇌ Hydroxytyrosol [cytosol]. "Transport of 3, 4-Dihydroxyphenylethanol via Passive Diffusion", no gene assigned.
- Hydroxytyrosol [bpC] ⇌ Hydroxytyrosol [cytosol]. Transport of 3, 4-Dihydroxyphenylethanol via Passive Diffusion (Colon), no gene assigned.
- Caproate (6:0) [extracellular space] ⇌ Caproate (6:0) [cytosol]. HMR_0167, encoded by SLC27A6 or FABP3 or SLC27A1 or CD36 or SLC27A3 or FABP2 or FABP1 or FABP7 or FABP5 or SLC27A4 or FABP6 or FABP4 or FABP12 or FABP9.
- D-Glucosyl-N-Acylsphingosine [cytosol] ⇌ D-Glucosyl-N-Acylsphingosine [extracellular space]. HMR_0770 (EC 2.4.99.9), encoded by GLTP.
- 2 Sodium [extracellular space] + D-Galactose [extracellular space] → 2 Sodium [cytosol] + D-Galactose [cytosol]. HMR_8877, encoded by SLC5A1.
- 2 Sodium [extracellular space] + D-Glucose [extracellular space] → 2 Sodium [cytosol] + D-Glucose [cytosol]. HMR_8884, encoded by SLC5A1.
- D-Serine [extracellular space] → D-Serine [cytosol]. HMR_9191 (EC 1.2.1.36), encoded by SLC7A10 or SLC3A2.
- "Cholic acid-24glucuronide, CA-24G" [cytosol] ⇌ "Cholic acid-24glucuronide, CA-24G" [endoplasmic reticulum]. Glucuronidated Compound Transport (CA-24G), no gene assigned.
- "Chenodeoxycholic acid-24glucuronide, CDCA-24G" [cytosol] ⇌ "Chenodeoxycholic acid-24glucuronide, CDCA-24G" [endoplasmic reticulum]. Glucuronidated Compound Transport (CDCA-24G), no gene assigned.
- "Chenodeoxycholic acid-3glucuronide, CDCA-3G" [cytosol] ⇌ "Chenodeoxycholic acid-3glucuronide, CDCA-3G" [endoplasmic reticulum]. Glucuronidated Compound Transport (CDCA-3G), no gene assigned.
- "Deoxycholic acid-24glucuronide, CDA-24G" [cytosol] ⇌ "Deoxycholic acid-24glucuronide, CDA-24G" [endoplasmic reticulum]. Glucuronidated Compound Transport (DCA-24g), no gene assigned.
- Deoxycholic acid 3-glucuronide [cytosol] ⇌ Deoxycholic acid 3-glucuronide [endoplasmic reticulum]. Glucuronidated Compound Transport (DCA-3G), no gene assigned.
- "Hyocholic acid-24glucuronide, HCA-24G" [cytosol] ⇌ "Hyocholic acid-24glucuronide, HCA-24G" [endoplasmic reticulum]. Glucuronidated Compound Transport (HCA-24G), no gene assigned.
- "Hyocholic acid-6glucuronide, HCA-6G" [cytosol] ⇌ "Hyocholic acid-6glucuronide, HCA-6G" [endoplasmic reticulum]. Glucuronidated Compound Transport (HCA-6G), no gene assigned.
- "3,4-Dihydroxybenzeneacetic acid" [cytosol] ⇌ "3,4-Dihydroxybenzeneacetic acid" [luC]. (3, 4-Dihydroxyphenyl)Acetate (Dopac) Transport, Cytosol (Colon), encoded by SLC22A8 or SLC22A6.
- 3-Methyl-2-Oxovaleric Acid [luC] ⇌ 3-Methyl-2-Oxovaleric Acid [cytosol]. Transport of 3-Methyl-2-Oxopentanoate (Colon), no gene assigned.
- 3-Methyl-2-Oxovaleric Acid [bpC] ⇌ 3-Methyl-2-Oxovaleric Acid [cytosol]. Transport of 3-Methyl-2-Oxopentanoate, no gene assigned.
- 2 Sodium [luC] + Pyroglutamic acid [luC] ⇌ 2 Sodium [cytosol] + Pyroglutamic acid [cytosol]. Transport of 5-Oxoprolinate (Colon), no gene assigned.
- 2 Sodium [bpC] + Pyroglutamic acid [bpC] ⇌ 2 Sodium [cytosol] + Pyroglutamic acid [cytosol]. Transport of 5-Oxoprolinate (Colon), no gene assigned.
- Acetaldehyde [luC] ⇌ Acetaldehyde [cytosol]. Acetaldehyde Mitochondrial DiffusionAcetaldehyde Reversible Transport, Endoplasmatic ReticulumAcetaldehyde Peroxisomal DiffusionAcetaldehyde Reversible Transport (Colon), no gene assigned.
- Acetaldehyde [bpC] ⇌ Acetaldehyde [cytosol]. Acetaldehyde Reversible Transport, no gene assigned.
- N-Acetylglutamic acid [cytosol] ⇌ N-Acetylglutamic acid [luC]. Transport of N-Acetyl-L-Glutamate, Diffusion (Colon), no gene assigned.
- LysoPC(O-18:0) [luC] → LysoPC(O-18:0) [cytosol]. 1-Alkyl 2-Acylglycerol 3-Phosphocholine Transport, Vescicular (Colon), no gene assigned.
- H2O [cytosol] + ATP [cytosol] + LysoPC(O-18:0) [cytosol] → Hydrogen Ion [cytosol] + ADP [cytosol] + Phosphate [cytosol] + LysoPC(O-18:0) [extracellular space]. 1-Alkyl 2-Acylglycerol 3-Phosphocholine Transport, encoded by ABCB4 or ABCA1 or ATP8B1 or ATP8B2 or ATP10A.
- LysoPC(O-18:0) [extracellular space] → LysoPC(O-18:0) [cytosol]. "1-Alkyl 2-Acylglycerol 3-Phosphocholine Transport, Vescicular", no gene assigned.
- H2O [cytosol] + ATP [cytosol] + LysoPC(O-18:0) [cytosol] → Hydrogen Ion [cytosol] + ADP [cytosol] + Phosphate [cytosol] + LysoPC(O-18:0) [bpC]. 1-Alkyl 2-Acylglycerol 3-Phosphocholine Transport (Colon), encoded by ABCB4 or ABCA1 or ATP8B1 or ATP8B2 or ATP10A.
- Allantoin [cytosol] ⇌ Allantoin [luC]. Transport of Allantoin (Colon), no gene assigned.
- L-Arabinose [luC] ⇌ L-Arabinose [cytosol]. L-Arabinoase Extracellular Transport (Colon), no gene assigned.
- L-Arabinose [bpC] ⇌ L-Arabinose [cytosol]. L-Arabinoase Extracellular Transport (Colon), no gene assigned.
- Benzoic acid [luC] ⇌ Benzoic acid [cytosol]. Benzoate Transport (Diffusion)Benzene Transporter, Endoplasmic ReticulumIntracellular Transport of Benzoate (Colon), no gene assigned.
- Benzoic acid [bpC] ⇌ Benzoic acid [cytosol]. Benzoate Transport (Diffusion)Benzene Transporter, Endoplasmic ReticulumIntracellular Transport of Benzoate (Colon), no gene assigned.
- Core 4 [Golgi apparatus] → Core 4 [luC]. Core4 (Mucin O-Glycan) Export (Colon), no gene assigned.
- Core 5 [Golgi apparatus] → Core 5 [luC]. Core5 (Mucin O-Glycan) Export (Colon), no gene assigned.
- Core 7 [Golgi apparatus] → Core 7 [luC]. Core7 (Mucin O-Glycan) Export (Colon), no gene assigned.
- Core 8 [Golgi apparatus] → Core 8 [luC]. Core8 (Mucin O-Glycan) Export (Colon), no gene assigned.
- "Chondroitin Sulfate E (GalNac4,6Dis-Glca) Proteoglycan" [Golgi apparatus] → "Chondroitin Sulfate E (GalNac4,6Dis-Glca) Proteoglycan" [luC]. Chondroitin Sulfate E Transport, Golgi to ExtracellularChondroitin Sulfate E Transport, Extracellular to Lysosome (Colon), no gene assigned.
- Dodecanoic acid [cytosol] ⇌ Dodecanoic acid [luC]. Transport of Laurate into Extracellular Space (Colon), encoded by SLC27A2.
- Dihydroxyacetone phosphate [luC] ⇌ Dihydroxyacetone phosphate [cytosol]. Transport of Dihydroxyacetone Phosphate (Colon), no gene assigned.
- "2,6 Dimethylheptanoyl carnitine" [cytosol] ⇌ "2,6 Dimethylheptanoyl carnitine" [luC]. Transport of 2, 6 Dimethylheptanoyl Carnitine, Extracellular (Colon), no gene assigned.
- Disialyl-T Antigen [Golgi apparatus] → Disialyl-T Antigen [luC]. Dst_Antigen (Mucin O-Glycan) Export (Colon), no gene assigned.
- Estradiol [luC] ⇌ Estradiol [cytosol]. Transport of EstradiolTransport of Estradiol, Endoplasmatic Reticulum (Colon), no gene assigned.
- Estradiol [bpC] ⇌ Estradiol [cytosol]. Transport of EstradiolTransport of Estradiol, Endoplasmatic Reticulum (Colon), no gene assigned.
- Ethanolamine [luC] ⇌ Ethanolamine [cytosol]. Ethanolamine Transport via Diffusion, Extracellular (Colon), no gene assigned.
- Ethanolamine [bpC] ⇌ Ethanolamine [cytosol]. Ethanolamine Transport via Diffusion, Extracellular, no gene assigned.
- Ethanol [luC] ⇌ Ethanol [cytosol]. Transport of Ethanol, Reversible, PeroxisomalEthanol Reversible Transport (Colon), no gene assigned.
- Ethanol [bpC] ⇌ Ethanol [cytosol]. Transport of Ethanol, Reversible, PeroxisomalEthanol Reversible Transport (Colon), no gene assigned.
- F1Alpha [luC] ⇌ F1Alpha [compartment l]. Transport of F1Alpha, LysosomalTransport of F1Alpha, Golgi Apparatus (Colon), no gene assigned.
- F1Alpha [luC] ⇌ F1Alpha [Golgi apparatus]. Transport of F1Alpha, Golgi Apparatus (Colon), no gene assigned.
- F1Alpha [bpC] ⇌ F1Alpha [Golgi apparatus]. Transport of F1Alpha, Golgi Apparatus (Colon), no gene assigned.
- D-Fructose [luC] ⇌ D-Fructose [cytosol]. Transport of D-Fructose via Uniport (Colon), encoded by SLC2A8 or SLC2A2 or SLC2A7 or SLC2A5 or SLC2A11.
- D-Fructose [bpC] ⇌ D-Fructose [cytosol]. Transport of D-Fructose via Uniport, encoded by SLC2A8 or SLC2A2 or SLC2A7 or SLC2A5 or SLC2A11.
- D-Glucuronic acid [luC] ⇌ D-Glucuronic acid [cytosol]. Transport of D-Glucuronate (Colon), no gene assigned.
- D-Glucuronic acid [bpC] ⇌ D-Glucuronic acid [cytosol]. Transport of D-Glucuronate (Colon), no gene assigned.
- Sodium [luC] + Glyceraldehyde [luC] ⇌ Sodium [cytosol] + Glyceraldehyde [cytosol]. Transport of Glyceraldehyde (Colon), no gene assigned.
- Sodium [bpC] + Glyceraldehyde [bpC] ⇌ Sodium [cytosol] + Glyceraldehyde [cytosol]. Transport of Glyceraldehyde (Colon), no gene assigned.
- Glycolic acid [cytosol] ⇌ Glycolic acid [luC]. Diffusion of Glycolate (Colon), no gene assigned.
- Glyceric acid [cytosol] ⇌ Glyceric acid [luC]. Transport of D-Glycerate, Diffusion (Colon), no gene assigned.
- Glycylproline [cytosol] ⇌ Glycylproline [luC]. Transport of Glycylproline (Colon), no gene assigned.
- Hydrogen peroxide [luC] ⇌ Hydrogen peroxide [cytosol]. Hydrogen Peroxide Transport via DiffusionHydrogen Peroxide Lysosomal Transport via DiffusionHydrogen Peroxide Mitochondrial TransportHydrogen Peroxide Nuclear TransportHydrogen Peroxide Peroxisomal Transport via Diffusion (Colon), no gene assigned.
- H2O [luC] + Glycerol [luC] ⇌ H2O [cytosol] + Glycerol [cytosol]. Water And Glycerol Transport by Aqp (Colon), encoded by AQP3 or AQP7 or AQP9 or AQP10.
- H2O [bpC] + Glycerol [bpC] ⇌ H2O [cytosol] + Glycerol [cytosol]. Water And Glycerol Transport by Aqp (Colon), encoded by AQP3 or AQP7 or AQP9 or AQP10.
- Sodium [cytosol] + Sulfite [cytosol] ⇌ Sodium [luC] + Sulfite [luC]. HMR_3951 (Colon), no gene assigned.
- p-Hydroxyphenylacetic acid [cytosol] ⇌ p-Hydroxyphenylacetic acid [luC]. Hydroxyphenylacetate Transport via Diffusion (Colon), no gene assigned.
- Hexanoate (N-C6:0) [cytosol] ⇌ Hexanoate (N-C6:0) [luC]. Transport of Hexanoate (N-C6:0), Extracellular (Colon), no gene assigned.
- Iduronic acid [luC] ⇌ Iduronic acid [cytosol]. Transport of L-Iduronate (Colon), no gene assigned.
- Iduronic acid [bpC] ⇌ Iduronic acid [cytosol]. Transport of L-Iduronate (Colon), no gene assigned.
- Indoleacetic acid [cytosol] ⇌ Indoleacetic acid [luC]. Transport of Indole-3-Acetate (Colon), no gene assigned.
- "6Z,9Z-Octadecadienoylcarnitine" [luC] ⇌ "6Z,9Z-Octadecadienoylcarnitine" [cytosol]. Transport of 6Z,9Z-Octadecadienoylcarnitine (Colon), no gene assigned.
- Sodium [cytosol] + "6Z,9Z-Octadecadienoylcarnitine" [cytosol] → Sodium [extracellular space] + "6Z,9Z-Octadecadienoylcarnitine" [extracellular space]. "Transport of 6Z,9Z-Octadecadienoylcarnitine", encoded by SLC22A5.
- "6Z,9Z-Octadecadienoylcarnitine" [extracellular space] ⇌ "6Z,9Z-Octadecadienoylcarnitine" [cytosol]. "Transport of 6Z,9Z-Octadecadienoylcarnitine", no gene assigned.
- "6Z,9Z-Octadecadienoylcarnitine" [bpC] ⇌ "6Z,9Z-Octadecadienoylcarnitine" [cytosol]. Transport of 6Z,9Z-Octadecadienoylcarnitine (Colon), no gene assigned.
- L-Malic acid [luC] ⇌ L-Malic acid [cytosol]. Transport of L-Malate (Colon), no gene assigned.
- L-Malic acid [bpC] ⇌ L-Malic acid [cytosol]. Transport of L-Malate, no gene assigned.
- Methanol [luC] ⇌ Methanol [cytosol]. Methanol Diffusion (Colon), no gene assigned.
- Methanol [bpC] ⇌ Methanol [cytosol]. Methanol Diffusion (Colon), no gene assigned.
- Menaquinone-10 [cytosol] ⇌ Menaquinone-10 [luC]. Menaquinone Secretion/ Uptake (Menaquinone 10) (Colon), no gene assigned.
- Menaquinone-11 [cytosol] ⇌ Menaquinone-11 [luC]. Menaquinone Secretion/ Uptake (Menaquinone 11) (Colon), no gene assigned.
- Menaquinone-7 [cytosol] ⇌ Menaquinone-7 [luC]. Menaquinone Secretion/ Uptake (Menaquinone 7) (Colon), no gene assigned.
- Menaquinone-8 [cytosol] ⇌ Menaquinone-8 [luC]. Menaquinone Secretion/ Uptake (Menaquinone 8) (Colon), no gene assigned.
- Menaquinone-9 [cytosol] ⇌ Menaquinone-9 [luC]. Menaquinone Secretion/ Uptake (Menaquinone 9) (Colon), no gene assigned.
- Nicotinic acid [luC] → Nicotinic acid [cytosol]. Uptake of Nicotinic Acid (Colon), no gene assigned.
- Niacinamide [luC] → Niacinamide [cytosol]. Uptake of Nicotinamide Acid (Colon), no gene assigned.
- Niacinamide [cytosol] → Niacinamide [bpC]. Release of Nicotinamide at the Basolateral Surface, no gene assigned.
- Oleoylcarnitine [luC] ⇌ Oleoylcarnitine [cytosol]. Transport of L-Oleoylcarnitine (Colon), no gene assigned.
- Sodium [cytosol] + Oleoylcarnitine [cytosol] → Sodium [extracellular space] + Oleoylcarnitine [extracellular space]. Transport of L-Oleoylcarnitine, encoded by SLC22A5.
- Oleoylcarnitine [extracellular space] ⇌ Oleoylcarnitine [cytosol]. Transport of L-Oleoylcarnitine, no gene assigned.
- Oleoylcarnitine [bpC] ⇌ Oleoylcarnitine [cytosol]. Transport of L-Oleoylcarnitine (Colon), no gene assigned.
- L-Palmitoylcarnitine [luC] ⇌ L-Palmitoylcarnitine [cytosol]. Transport of L-Palmitoylcarnitine (Colon), no gene assigned.
- Sodium [cytosol] + L-Palmitoylcarnitine [cytosol] → Sodium [extracellular space] + L-Palmitoylcarnitine [extracellular space]. Transport of L-Palmitoylcarnitine, encoded by SLC22A5.
- L-Palmitoylcarnitine [extracellular space] ⇌ L-Palmitoylcarnitine [cytosol]. Transport of L-Palmitoylcarnitine, no gene assigned.
- L-Palmitoylcarnitine [bpC] ⇌ L-Palmitoylcarnitine [cytosol]. Transport of L-Palmitoylcarnitine (Colon), no gene assigned.
- Pyridoxine [luC] ⇌ Pyridoxine [cytosol]. Transport of Pyridoxine via Diffusion (Colon), no gene assigned.
- Pyridoxine [bpC] ⇌ Pyridoxine [cytosol]. Transport of Pyridoxine via Diffusion, no gene assigned.
- Pyridoxal [luC] ⇌ Pyridoxal [cytosol]. Transport of Pyridoxal (Colon), no gene assigned.
- Pyridoxal [bpC] ⇌ Pyridoxal [cytosol]. Transport of Pyridoxal, no gene assigned.
- Sialyl-Tn Antigen [Golgi apparatus] → Sialyl-Tn Antigen [luC]. Stn_Antigen (Mucin O-Glycan) Export (Colon), no gene assigned.
- 2 Sodium [luC] + Succinic acid [luC] ⇌ 2 Sodium [cytosol] + Succinic acid [cytosol]. Succinate Transport via Sodium Symport (Colon), encoded by SLC13A2.
- 2 Sodium [bpC] + Succinic acid [bpC] ⇌ 2 Sodium [cytosol] + Succinic acid [cytosol]. Succinate Transport via Sodium Symport, encoded by SLC13A2.
- Thymidine [luC] → Thymidine [cytosol]. Thymd Transport (Colon), encoded by SLC29A2 or SLC29A1.
- Trehalose [luC] ⇌ Trehalose [cytosol]. Transport of Trehalose, Reversible (Colon), no gene assigned.
- Trehalose [bpC] ⇌ Trehalose [cytosol]. Transport of Trehalose, Reversible (Colon), no gene assigned.
- 3 Sodium [luC] + Thiosulfate [luC] ⇌ 3 Sodium [cytosol] + Thiosulfate [cytosol]. Thiosulfate Transport via Sodium Symport (Colon), encoded by SLC13A1.
- 3 Sodium [bpC] + Thiosulfate [bpC] ⇌ 3 Sodium [cytosol] + Thiosulfate [cytosol]. Thiosulfate Transport via Sodium Symport (Colon), encoded by SLC13A1.
- Methylmalonic acid [cytosol] + Thiosulfate [luC] ⇌ Thiosulfate [cytosol] + Methylmalonic acid [luC]. Transport of Methylmalonate, Antiport with Thio-Sulphate (Colon), no gene assigned.
- Methylmalonic acid [cytosol] + Phosphate [luC] ⇌ Phosphate [cytosol] + Methylmalonic acid [luC]. Transport of Methylmalonate, Antiport with Phsophate (Colon), no gene assigned.
- Methylmalonic acid [cytosol] + Thiosulfate [bpC] ⇌ Thiosulfate [cytosol] + Methylmalonic acid [bpC]. Transport of Methylmalonate, Antiport with Thio-Sulphate (Colon), no gene assigned.
- Methylmalonic acid [cytosol] + Phosphate [bpC] ⇌ Phosphate [cytosol] + Methylmalonic acid [bpC]. Transport of Methylmalonate, Antiport with Phsophate (Colon), no gene assigned.